434924.5 (emmamglass/Bacterial_Pathogens_GENRE_Database): Terpenoid backbone biosynthesis
Organism: Coxiella burnetii CbuK_Q154
10 reactions and 9 genes.
The model file names no subsystems; reactions are grouped by the subsystem or pathway that their identifiers have in BiGG, VMH, KEGG or MetaCyc, so a group may be only a fragment of its pathway.
Identifiers like cbs:COXBURSA331_A0723 are KEGG genes, often of other species, which seem to stand in for this genome's matching genes.

reaction | equation | compartment | EC | gene rule | PMID
(R)-Mevalonate:NADP+ oxidoreductase (CoA acylating) | 2 NADP + CoA + Mevalonic acid ⇌ 2 NADPH + 2 H+ + HMG-CoA | cytosol | 1.1.1.34 | cbs:COXBURSA331_A0723 or cbc:CbuK_0218 | -
(E)-4-hydroxy-3-methylbut-2-en-1-yl-diphosphate:oxidized ferredoxin | 2-C-methyl-D-erythritol2-4-cyclodiphosphate + 2 H+ + 2 Reducedferredoxin ⇌ 1-Hydroxy-2-methyl-2-butenyl 4-diphosphate + H2O + 2 Oxidizedferredoxin | cytosol | 1.17.7.1 | azz:DEW08_08080 | -
(E)-4-hydroxy-3-methylbut-2-en-1-yl diphosphate reductase | NADH + H+ + 1-Hydroxy-2-methyl-2-butenyl 4-diphosphate → H2O + NAD + DMAPP | cytosol | 1.17.1.2 | sth:STH1670 | -
(2E,6E)-farnesyl diphosphate synthetase | DMAPP + Isopentenyldiphosphate → PPi + H+ + Geranyldiphosphate | cytosol | 2.5.1.1 | cbc:CbuK_1114 | -
(2E,6E)-farnesyl diphosphate synthase | Isopentenyldiphosphate + Geranyldiphosphate → Farnesyldiphosphate + PPi + H+ | cytosol | 2.5.1.10 | cbc:CbuK_1114 | -
(2E,6E)-Farnesyl-Diphosphate:Isopentenyl-Diphosphate Farnesyltranstransferase (Adding 5 Isopentenyl Units) | 5 Isopentenyldiphosphate + Farnesyldiphosphate → 5 PPi + 5 H+ + Farnesylfarnesylgeraniol | cytosol | 2.5.1.90 | cbc:CbuK_0577 | -
(E)-4-hydroxy-3-methylbut-2-en-1-yl diphosphate reductase | NADPH + H+ + 1-Hydroxy-2-methyl-2-butenyl 4-diphosphate → H2O + NADP + Isopentenyldiphosphate | cytosol | 1.17.1.2 | sth:STH1670 | -
Di-Trans,Poly-Cis-Decaprenyl-Diphosphate:Isopentenyl-Diphosphate | trans,trans,cis-Geranylgeranyl diphosphate + 7 Isopentenyldiphosphate → 7 PPi + 7 H+ + Bactoprenyl diphosphate | cytosol | 2.5.1.31 | cbu:CBU_1382 | -
CAAX protease | S-Farnesyl protein + H2O ⇌ Peptide + Protein C-terminal S-farnesyl-L-cysteine | cytosol | 3.4.22.-, 3.4.24.84 | wsu:WS0223 | -
Atp:(R)-5-Diphosphomevalonate Carboxy-Lyase (Adding Atp; Isopentenyl-Diphosphate-Forming) | 5-diphosphomevalonate + ATP → Isopentenyldiphosphate + ADP + Phosphate + CO2 | cytosol | 4.1.1.33 | cbc:CbuK_1443 | -

Genes: cbc:CbuK_1114, cbs:COXBURSA331_A0723, cbc:CbuK_0218, azz:DEW08_08080, sth:STH1670, wsu:WS0223, cbc:CbuK_1443, cbc:CbuK_0577, cbu:CBU_1382